# RNA polymerase - Citrobacter sp. Y3
KEGG pathway ciy03020
Organism: Citrobacter sp. Y3 (Prokaryotes > Bacteria > Enterobacteria > Citrobacter)
Genes are placed on KEGG's reference pathway by orthology. The organism may not use every step.
Only part of this genome's gene assignments is listed here.
Class: Genetic Information Processing > Transcription

Genes:
  rpoA (HAP28_02330): DNA-directed RNA polymerase subunit alpha [K03040; EC 2.7.7.6]
  rpoB (HAP28_23570): DNA-directed RNA polymerase subunit beta [K03043; EC 2.7.7.6]
  rpoC (HAP28_23565): DNA-directed RNA polymerase subunit beta' [K03046; EC 2.7.7.6]
  rpoZ (HAP28_00610): DNA-directed RNA polymerase subunit omega [K03060; EC 2.7.7.6]
